One subsystem of model_1 (rafaefarrukh/BSc_Thesis), a genome-scale metabolic model of an organism or community that the file does not name: 10 reactions and 14 genes.
The model file names no subsystems; reactions are grouped by the subsystem or pathway that their identifiers have in BiGG, VMH, KEGG or MetaCyc, so a group may be only a fragment of its pathway.

1. Histidinol-phosphate transaminase, EC 2.6.1.9
   L-Glutamate + 3-(Imidazol-4-yl)-2-oxopropyl phosphate → 2-Oxoglutarate + L-Histidinol phosphate  (cytosol)
   Genes: BHNFPM_00546
   Rhea 23744, 23745; KEGG R03243; MetaNetX MNXR95852

2. Histidinol-phosphatase, EC 3.1.3.15
   H2O + L-Histidinol phosphate → L-Histidinol + Phosphate  (cytosol)
   Genes: BHNFPM_02465 or BHNFPM_03251
   Rhea 14465, 14466; KEGG R03013; MetaNetX MNXR100642

3. Histidinol dehydrogenase, EC 1.1.1.23
   H2O + L-Histidinol + 2 Nicotinamide adenine dinucleotide → 3 H+ + L-Histidine + 2 Nicotinamide adenine dinucleotide - reduced  (cytosol)
   Genes: BHNFPM_03736
   Rhea 20641, 20642; KEGG R01158; MetaNetX MNXR100587

4. Histidase r, EC 4.3.1.3
   L-Histidine → Ammonium + Urocanate  (cytosol)
   Genes: BHNFPM_04094
   Rhea 21232, 21233; KEGG R01168; MetaNetX MNXR100639

5. Urocanase, EC 4.2.1.49
   H2O + Urocanate → 4-Imidazolone-5-propanoate  (cytosol)
   Genes: BHNFPM_04093
   Rhea 13101, 13102; KEGG R02914; MetaNetX MNXR105150

6. Imidazolonepropionase, EC 3.5.2.7
   4-Imidazolone-5-propanoate + H2O → N-Formimidoyl-L-glutamate  (cytosol)
   Genes: BHNFPM_03244 or BHNFPM_04415
   Rhea 23660, 23661; KEGG R02288; MetaNetX MNXR100896

7. 1-(5-phosphoribosyl)-5-[(5-phosphoribosylamino)methylideneamino)imidazole-4-carboxamide isomerase, EC 5.3.1.16
   1-(5-Phosphoribosyl)-5-[(5-phosphoribosylamino)methylideneamino]imidazole-4-carboxamide ⇌ 5-[(5-phospho-1-deoxyribulos-1-ylamino)methylideneamino]-1-(5-phosphoribosyl)imidazole-4-carboxamide  (cytosol)
   Genes: BHNFPM_03733
   Rhea 15469, 15470; KEGG R04640; MetaNetX MNXR103169

8. Phosphoribosylpyrophosphate synthetase, EC 2.7.6.1
   ATP + Alpha-D-Ribose 5-phosphate ⇌ AMP + H+ + 5-Phospho-alpha-D-ribose 1-diphosphate  (cytosol)
   Genes: BHNFPM_00070 or BHNFPM_03816
   MetaNetX MNXR103215

9. ATP phosphoribosyltransferase, EC 2.4.2.17
   ATP + 5-Phospho-alpha-D-ribose 1-diphosphate → Diphosphate + 1-(5-Phosphoribosyl)-ATP  (cytosol)
   Genes: BHNFPM_03737
   Rhea 18473, 18474; KEGG R01071; MetaNetX MNXR96132

10. Phosphoribosyl-ATP pyrophosphatase, EC 3.6.1.31
   H2O + 1-(5-Phosphoribosyl)-ATP → H+ + Diphosphate + 1-(5-Phosphoribosyl)-AMP  (cytosol)
   Genes: BHNFPM_00077 or BHNFPM_03731
   Rhea 22828, 22829; KEGG R04035; MetaNetX MNXR103155

Genes: BHNFPM_03737, BHNFPM_04094, BHNFPM_03736, BHNFPM_02465, BHNFPM_03251, BHNFPM_00546, BHNFPM_03244, BHNFPM_04415, BHNFPM_00077, BHNFPM_03731, BHNFPM_03733, BHNFPM_00070, BHNFPM_03816, BHNFPM_04093

Subsystem: Histidine metabolism